One subsystem of 1403335.5 (emmamglass/PATHGENN), a genome-scale metabolic model of Porphyromonas gingivalis 381: 31 reactions and 9 genes.
The model file names no subsystems; reactions are grouped by the subsystem or pathway that their identifiers have in BiGG, VMH, KEGG or MetaCyc, so a group may be only a fragment of its pathway.
The model names genes by KEGG entries, such as pgn:PGN_0891. These are probably homologs, not this organism's own genes.

- Butyryl-ACP + NAD <=> But-2-enoyl-[acyl-carrier protein] + NADH + 2 H+ in the cytosol. 2enoyl-acp reductase (c4:0) (EC 1.3.1.9, 2.3.1.86), encoded by pgn:PGN_0891 or stk:STP_0206.
- (R)-3-Hydroxybutanoyl-[acyl-carrier protein] <=> H2O + But-2-enoyl-[acyl-carrier protein] in the cytosol. Crotonoyl-[Acyl-Carrier-Protein] Hydratase (EC 4.2.1.58), encoded by pgi:PG_0071.
- Myristoyl-ACP + NAD <=> (2E)-Tetradecenoyl-[acp] + NADH + 2 H+ in the cytosol. C-acyltransferase(decarboxylating, oxoacyl- and enoyl-reducing) (EC 1.3.1.9, 2.3.1.86), encoded by pgn:PGN_0891 or stk:STP_0206.
- HMA <=> H2O + (2E)-Tetradecenoyl-[acp] in the cytosol. Fatty-Acid Synthase (EC 2.3.1.85, 2.3.1.86, 4.2.1.59), encoded by pgi:PG_0071.
- NAD + Dodecanoyl-ACP <=> (2E)-Dodecenoyl-[acp] + NADH + 2 H+ in the cytosol. Trans Dodec-2-Enoyl-[Acp] Reductase (EC 1.3.1.9, 2.3.1.86), encoded by pgn:PGN_0891 or stk:STP_0206.
- D-3-Hydroxydodecanoyl-[acp] <=> H2O + (2E)-Dodecenoyl-[acp] in the cytosol. Fatty-Acid Synthase (EC 2.3.1.85, 2.3.1.86, 4.2.1.58), encoded by pgi:PG_0071.
- hexadecanoyl-acp + NAD <=> (2E)-Hexadecenoyl-[acp] + NADH + H+ in the cytosol. 2enoyl-acp reductase (c16:0) (EC 1.3.1.9, 2.3.1.86), encoded by pgn:PGN_0891 or stk:STP_0206.
- 2 H+ + R-3-hydroxypalmitoyl-acyl-carrierprotein- <=> H2O + (2E)-Hexadecenoyl-[acp] in the cytosol. Fatty-Acid Synthase (EC 2.3.1.85, 2.3.1.86, 4.2.1.61), encoded by pgi:PG_0071.
- Octanoyl-ACP + NAD <=> (2E)-Octenoyl-[acp] + NADH + H+ in the cytosol. Trans Oct-2-Enoyl-[Acp] Reductase (EC 1.3.1.9, 2.3.1.86), encoded by pgn:PGN_0891 or stk:STP_0206.
- (R)-3-Hydroxyoctanoyl-[acyl-carrier protein] <=> H2O + (2E)-Octenoyl-[acp] in the cytosol. Fatty-Acid Synthase (EC 2.3.1.85, 2.3.1.86, 4.2.1.58), encoded by pgi:PG_0071.
- Decanoyl-ACP + NAD <=> (2E)-Decenoyl-[acp] + NADH + 2 H+ in the cytosol. 2enoyl-acp reductase (c10:0) (EC 1.3.1.9, 2.3.1.86), encoded by pgn:PGN_0891 or stk:STP_0206.
- (R)-3-Hydroxydecanoyl-[acyl-carrier protein] <=> H2O + H+ + (2E)-Decenoyl-[acp] in the cytosol. Fatty-Acid Synthase (EC 2.3.1.85, 2.3.1.86, 4.2.1.58), encoded by pgi:PG_0071.
- Hexanoyl-ACP + NAD <=> (2E)-Hexenoyl-[acp] + NADH + H+ in the cytosol. Trans Hex-2-Enoyl-[Acp]-Reductase (EC 1.3.1.9, 2.3.1.86), encoded by pgn:PGN_0891 or stk:STP_0206.
- D-3-Hydroxyhexanoyl-[acp] <=> H2O + (2E)-Hexenoyl-[acp] in the cytosol. Fatty-Acid Synthase (EC 2.3.1.85, 2.3.1.86, 4.2.1.58), encoded by pgi:PG_0071.
- R-3-hydroxypalmitoyl-acyl-carrierprotein- + NADP + 2 H+ <=> 3-oxohexadecanoyl-acp + NADPH in the cytosol. (3R)-3-Hydroxypalmitoyl-[acyl-carrier-protein]:NADP+ oxidoreductase (EC 1.1.1.100, 2.3.1.85, 2.3.1.86), encoded by pgi:PG_1239 or pcre:NCTC12858_00467.
- Myristoyl-ACP + Malonyl-acyl-carrierprotein- <=> CO2 + 3-oxohexadecanoyl-acp + ACP in the cytosol. 3-oxoacyl-[acyl-carrier-protein] synthase (EC 2.3.1.179, 2.3.1.180, 2.3.1.41), encoded by pgi:PG_1764.
- Malonyl-acyl-carrierprotein- + Butyryl-ACP <=> CO2 + 3-Oxohexanoyl-[acp] + ACP in the cytosol. 3-oxo-hexanoyl-[acyl-carrier protein] synthase (EC 2.3.1.179, 2.3.1.180, 2.3.1.41), encoded by pgi:PG_1764.
- D-3-Hydroxyhexanoyl-[acp] + NADP <=> 3-Oxohexanoyl-[acp] + NADPH in the cytosol. 3-Hydroxyhexanoyl-[Acyl-Carrier Protein] Reductase (EC 1.1.1.100, 2.3.1.85, 2.3.1.86), encoded by pgi:PG_1239 or pcre:NCTC12858_00467.
- Octanoyl-ACP + Malonyl-acyl-carrierprotein- <=> CO2 + 3-oxodecanoyl-acp + ACP in the cytosol. 3-oxo-decanoyl-[acyl-carrier protein] synthase (EC 2.3.1.179, 2.3.1.180, 2.3.1.41), encoded by pgi:PG_1764.
- (R)-3-Hydroxydecanoyl-[acyl-carrier protein] + NADP <=> 3-oxodecanoyl-acp + NADPH + H+ in the cytosol. (3R)-3-Hydroxydecanoyl-[acyl-carrier-protein]:NADP+ oxidoreductase (EC 1.1.1.100, 2.3.1.85, 2.3.1.86), encoded by pgi:PG_1239 or pcre:NCTC12858_00467.
- Dodecanoyl-ACP + Malonyl-acyl-carrierprotein- <=> CO2 + 3-oxotetradecanoyl-acp + ACP in the cytosol. Beta-Ketoacyl-Acp Synthetase (EC 2.3.1.179, 2.3.1.180, 2.3.1.41), encoded by pgi:PG_1764.
- HMA + NADP <=> 3-oxotetradecanoyl-acp + NADPH in the cytosol. 3-Oxo-Meristoyl-[Acyl-Carrier Protein] Reductase (EC 1.1.1.100, 2.3.1.85, 2.3.1.86), encoded by pgi:PG_1239 or pcre:NCTC12858_00467.
- H+ + Hexanoyl-ACP + Malonyl-acyl-carrierprotein- <=> CO2 + 3-oxooctanoyl-acp + ACP in the cytosol. 3-oxo-octanoyl-[acyl-carrier protein] synthase (EC 2.3.1.179, 2.3.1.180, 2.3.1.41), encoded by pgi:PG_1764.
- (R)-3-Hydroxyoctanoyl-[acyl-carrier protein] + NADP <=> 3-oxooctanoyl-acp + NADPH + H+ in the cytosol. (3R)-3-Hydroxyoctanoyl-[acyl-carrier-protein]:NADP+ oxidoreductase (EC 1.1.1.100, 2.3.1.85, 2.3.1.86), encoded by pgi:PG_1239 or pcre:NCTC12858_00467.
- Acetyl-ACP + Malonyl-acyl-carrierprotein- <=> CO2 + Acetoacetyl-ACP + ACP in the cytosol. Acetoacetyl-[Acyl-Carrier Protein] Synthase (EC 2.3.1.179, 2.3.1.180, 2.3.1.41), encoded by pgi:PG_1764.
- (R)-3-Hydroxybutanoyl-[acyl-carrier protein] + NADP <=> Acetoacetyl-ACP + NADPH in the cytosol. (3R)-3-Hydroxybutanoyl-[acyl-carrier protein]:NADP+ oxidoreductase (EC 1.1.1.100, 2.3.1.85, 2.3.1.86), encoded by pgi:PG_1239 or pcre:NCTC12858_00467.
- Decanoyl-ACP + Malonyl-acyl-carrierprotein- <=> CO2 + 3-oxododecanoyl-acp + ACP in the cytosol. 3-oxo-dodecanoyl-[acyl-carrier protein] synthase (EC 2.3.1.179, 2.3.1.180, 2.3.1.41), encoded by pgi:PG_1764.
- D-3-Hydroxydodecanoyl-[acp] + NADP <=> 3-oxododecanoyl-acp + NADPH in the cytosol. 3-Oxo-Dodecanoyl-[Acyl-Carrier Protein] Reductase (EC 1.1.1.100, 2.3.1.85, 2.3.1.86), encoded by pgi:PG_1239 or pcre:NCTC12858_00467.
- H+ + hexadecanoyl-acp + Malonyl-acyl-carrierprotein- <=> 3-Oxostearoyl-[acp] + CO2 + ACP in the cytosol. 3-Oxoacyl-[Acyl-Carrier-Protein] Synthase Homolog (EC 2.3.1.-, 2.3.1.179, 2.3.1.41), encoded by pgi:PG_1764.
- Malonyl-CoA + H+ + ACP <=> CoA + Malonyl-acyl-carrierprotein- in the cytosol. FabD (EC 2.3.1.39, 2.3.1.85, 2.3.1.86), encoded by pgn:PGN_0251.
- Palmitate + ATP + CoA => Palmitoyl-CoA + PPi + AMP + H+ in the cytosol. Acyl-Coenzyme A Ligase (EC 6.2.1.3), encoded by pgn:PGN_1738 or pgn:PGN_1245.

Subsystem: Fatty acid biosynthesis